One subsystem of Brevundimonas-naejangsanensis (paromita98/RECONSTRUCTION-OF-GENOME-SCALE-METABOLIC-MODEL), a genome-scale metabolic model of Brevundimonas naejangsanensis: 8 reactions and 3 genes.

1. acetyl-CoA:glyoxylate C-acetyltransferase (thioester-hydrolysing, carboxymethyl-forming), EC 2.3.3.9, 4.1.3.2
   H2O + Glyoxalate + Acetyl-CoA → H+ + CoA + L-Malate  (cytosol)
   Genes: NZ_CP032707_1_1972974_1975094

2. (R)-Methylmalonyl-CoA CoA-carbonylmutase, EC 5.4.99.2
   L-methylmalonyl-CoA ⇌ Succinyl-CoA  (cytosol)
   Genes: NZ_CP032707_1_145092_143044

3. Methylmalonyl-CoA epimerase, EC 5.1.99.1
   L-methylmalonyl-CoA ⇌ D-methylmalonyl-CoA  (cytosol)

4. acyl-CoA oxidase (octadecanoyl-CoA), peroxisomal, EC 1.3.3.6
   H+ + O2 + strcoa → H2O2 + (2E)-Octadecenoyl-CoA  (cytosol)
   Genes: NZ_CP032707_1_987078_985828

5. acyl-CoA oxidase (hexadecanoyl-CoA), peroxisomal, EC 1.3.3.6
   O2 + Palmitoyl-CoA → H2O2 + (2E)-Hexadecenoyl-CoA  (cytosol)
   Genes: NZ_CP032707_1_987078_985828

6. acyl-CoA oxidase, EC 1.3.3.6
   O2 + Myristoyl-CoA → H2O2 + (2E)-Tetradecenoyl-CoA  (cytosol)
   Genes: NZ_CP032707_1_987078_985828

7. acyl-CoA oxidase (dodecanoyl-CoA), peroxisomal, EC 1.3.3.6
   O2 + Lauroyl-CoA → H2O2 + (2E)-Dodecenoyl-CoA  (cytosol)
   Genes: NZ_CP032707_1_987078_985828

8. acyl-CoA oxidase (decanoyl-CoA), peroxisomal, EC 1.3.3.6
   O2 + Decanoyl-CoA → H2O2 + (2E)-Decenoyl-CoA  (cytosol)
   Genes: NZ_CP032707_1_987078_985828

Subsystem: crotonyl-CoA/ethylmalonyl-CoA/hydroxybutyryl-CoA cycle (engineered)